SRR9274985.asm1 (Gibbons-Lab/2021_microbiome_course_data): Reactions with no subsystem
Organism: an organism or community that the file does not name
47 reactions and 29 genes.

1. Aryl alcohol dehydrogenase
   Nicotinamide adenine dinucleotide - reduced + Phenylacetaldehyde <=> Nicotinamide adenine dinucleotide + Phenylethyl alcohol  (cytosol)
   Genes: k141_72_32

2. Phosphomethylpyrimidine synthase
   5-amino-1-(5-phospho-D-ribosyl)imidazole + S-Adenosyl-L-methionine => 4-Amino-2-methyl-5-phosphomethylpyrimidine + Carbon monoxide + 5'-Deoxyadenosine + Formate + H+ + L-Methionine  (cytosol)
   Genes: k141_31_72

3. 4-amino-5-hydroxymethyl-2-methylpyrimidine 5-phosphotransferase (ATP)
   4-Amino-2-methyl-5-phosphomethylpyrimidine + ATP => 2-Methyl-4-amino-5-hydroxymethylpyrimidine diphosphate + ADP + H+  (cytosol)

4. Biomass reaction
   0.000223 10-Formyltetrahydrofolate + 0.513689 L-Alanine + 0.000223 S-Adenosyl-L-methionine + 0.295792 L-Arginine + 0.241055 L-Asparagine + 0.241055 L-Aspartate + 54.1248 ATP + 0.005205 Calcium + 0.005205 Chloride + 0.000576 Coenzyme A + 0.0001 Co2+ + 0.133508 CTP + 0.000709 Copper + 0.09158 L-Cysteine + 0.026166 DATP + 0.027017 DCTP + 0.027017 DGTP + 0.026166 DTTP + 0.000223 Flavin adenine dinucleotide oxidized + 0.006715 Fe2+ + 0.007808 Iron (Fe3+) + 0.26316 L-Glutamine + 0.26316 L-Glutamate + 0.612638 Glycine + 0.215096 GTP + 48.6015 H2O + 0.094738 L-Histidine + 0.290529 L-Isoleucine + 0.195193 Potassium + 0.450531 L-Leucine + 0.343161 L-Lysine + 0.153686 L-Methionine + 0.008675 Magnesium + 0.000223 5,10-Methylenetetrahydrofolate + 0.000691 Manganese + 0.0001 Menaquinol 8 + 0.001831 Nicotinamide adenine dinucleotide + 0.000447 Nicotinamide adenine dinucleotide phosphate + 0.185265 L-Phenylalanine + 0.221055 L-Proline + 0.000223 Pyridoxal 5'-phosphate + 0.000223 Riboflavin C17H20N4O6 + 0.215792 L-Serine + 0.004338 Sulfate + 0.000223 5,6,7,8-Tetrahydrofolate + 0.000223 Thiamine diphosphate + 0.253687 L-Threonine + 0.056843 L-Tryptophan + 0.137896 L-Tyrosine + 0.1 Undecaprenyl-diphospho-N-acetylmuramoyl-(N-acetylglucosamine)-L-ala-D-glu-meso-2,6-diaminopimeloyl-D-ala-D-ala + 0.144104 UTP + 0.423162 L-Valine + 0.000341 Zinc => 53.95 ADP + 53.95 H+ + 53.9457 Phosphate + 0.773903 Diphosphate  (cytosol)

5. Phosphoribosylaminoimidazole carboxylase
   5-amino-1-(5-phospho-D-ribosyl)imidazole + ATP + CO2 + H2O => 5-Carboxyamino-1-(5-phospho-D-ribosyl)imidazole + ADP + 2 H+ + Phosphate  (cytosol)
   Genes: k141_36_31

6. Phosphoribosylaminoimidazole carboxymutase
   5-Carboxyamino-1-(5-phospho-D-ribosyl)imidazole => 5-amino-1-(5-phospho-D-ribosyl)imidazole-4-carboxylate  (cytosol)
   Genes: k141_36_32

7. Alcohol dehydrogenase  forward rxn  ethanol   acetaldehyde
   Ethanol + Pyrroloquinoline-quinone => Acetaldehyde + Reduced pyrroloquinoline-quinone  (periplasm)

8. Anthranilate synthase (NH3)
   Chorismate + Ammonia => Anthranilate + H2O + Pyruvate  (cytosol)
   Genes: k141_21_23 and k141_22_14

9. Pyruvate acetaldehydetransferase (decarboxylating)
   2 H+ + Pyruvate + Thiamine diphosphate => 2-(alpha-Hydroxyethyl)thiamine diphosphate + CO2  (cytosol)
   Genes: k141_68_14 and k141_68_15

10. 2-aceto-2-hydroxybutanoate synthase
   2-(alpha-Hydroxyethyl)thiamine diphosphate + 2-Oxobutanoate => (S)-2-Aceto-2-hydroxybutanoate + H+ + Thiamine diphosphate  (cytosol)
   Genes: k141_68_14 and k141_68_15

11. PDC
   2-(alpha-Hydroxyethyl)thiamine diphosphate <=> Acetaldehyde + Thiamine diphosphate  (cytosol)

12. Acetolactate synthase
   2-(alpha-Hydroxyethyl)thiamine diphosphate + Pyruvate => (S)-2-Acetolactate + H+ + Thiamine diphosphate  (cytosol)
   Genes: k141_68_14 and k141_68_15

13. L-asparaginase
   L-Asparagine + H2O => L-Aspartate + H+ + Ammonia  (cytosol)
   Genes: k141_16_17

14. L-aspartate oxidase (deaminating; oxaloacetate)
   L-Aspartate + H2O + O2 => Hydrogen peroxide + H+ + Ammonia + Oxaloacetate  (cytosol)
   Genes: k141_38_52

15. Creatinine amidohydrolase, EC 3.5.2.10
   Creatinine + H2O => Creatine cytosol  (cytosol)
   Genes: k141_40_6

16. CTP synthase (NH3)
   ATP + Ammonia + UTP => ADP + CTP + H+ + Phosphate  (cytosol)
   Genes: k141_59_45

17. Cysteine lyase (nadph)
   L-Cysteine + H+ + Nicotinamide adenine dinucleotide phosphate - reduced => L-Alanine + Hydrogen sulfide + Nicotinamide adenine dinucleotide phosphate  (cytosol)
   Genes: k141_59_50

18. FGFT
   N2-Formyl-N1-(5-phospho-D-ribosyl)glycinamide + 2 H+ + 5,6,7,8-Tetrahydrofolate => N1-(5-Phospho-D-ribosyl)glycinamide + H2O + 5,10-Methenyltetrahydrofolate  (cytosol)
   Genes: k141_36_6

19. Flavodoxin reductase (NADPH), EC 1.19.1.1
   Flavodoxin (oxidized) - obsolete + H+ + Nicotinamide adenine dinucleotide phosphate - reduced => Flavodoxin (reduced) - obsolete + Nicotinamide adenine dinucleotide phosphate  (cytosol)

20. Aldose 1 epimerase
   D-Galactose <=> Alpha D galactose  (cytosol)

21. Galactokinase
   Alpha D galactose + ATP => ADP + Alpha-D-Galactose 1-phosphate + H+  (cytosol)
   Genes: k141_80_76

22. Glutamine synthetase
   ATP + L-Glutamate + Ammonia => ADP + L-Glutamine + Phosphate  (cytosol)
   Genes: k141_23_11

23. Glutamyl tRNA synthetase
   ATP + L-Glutamate + TRNA (Glu) => AMP + L-Glutamyl-tRNA(Glu) + Diphosphate  (cytosol)
   Genes: k141_26_2

24. Glycine oxidase
   Glycine + H2O + O2 => Glyoxylate + Hydrogen peroxide + H+ + Ammonia  (cytosol)
   Genes: k141_23_32

25. Glutaredoxin reductase, EC 1.8.4.2
   Glutaredoxin (oxidized) + 2 Reduced glutathione => Glutaredoxin (reduced) + Oxidized glutathione  (cytosol)

26. Carboxylic acid dissociation
   H+ + Bicarbonate <=> Carbonic acid  (cytosol)
   Genes: none (spontaneous)

27. Histidinol dehydrogenase
   L-Histidinol + Nicotinamide adenine dinucleotide => 2 H+ + L-Histidinal + Nicotinamide adenine dinucleotide - reduced  (cytosol)
   Genes: k141_2_37

28. Histidinal dehydrogenase
   H2O + L-Histidinal + Nicotinamide adenine dinucleotide => H+ + L-Histidine + Nicotinamide adenine dinucleotide - reduced  (cytosol)
   Genes: k141_2_37

29. Hydroxymethylbilane synthase
   H2O + 4 Porphobilinogen => 4 H+ + Hydroxymethylbilane + 4 Ammonia  (cytosol)

30. 2C-methyl-D-erythritol 2,4 cyclodiphosphate dehydratase (FRDX)
   2-C-methyl-D-erythritol 2,4-cyclodiphosphate + 2 Reduced ferredoxin + H+ => 2 Oxidized ferredoxin + 1-hydroxy-2-methyl-2-(E)-butenyl 4-diphosphate + H2O  (cytosol)
   Genes: k141_31_55

31. NADH peroxidase, EC 1.11.1.1
   Hydrogen peroxide + H+ + Nicotinamide adenine dinucleotide - reduced => 2 H2O + Nicotinamide adenine dinucleotide  (cytosol)
   Genes: k141_47_6 or k141_51_25 or (k141_47_6 and k141_47_7)

32. NADH oxidase, EC 1.6.3.1, 1.6.3.3
   H+ + Nicotinamide adenine dinucleotide - reduced + O2 => Hydrogen peroxide + Nicotinamide adenine dinucleotide  (cytosol)
   Genes: k141_51_25

33. Prenyl transferase
   Farnesyl diphosphate + 4 Isopentenyl diphosphate => All-trans-Heptaprenyl diphosphate + 4 Diphosphate  (cytosol)
   Genes: k141_83_2

34. L-threonine deaminase
   L-Threonine => 2-Oxobutanoate + H+ + Ammonia  (cytosol)
   Genes: k141_11_2

35. Tryptophan synthase
   C'-(3-Indolyl)-glycerol 3-phosphate => Glyceraldehyde 3-phosphate + Indole  (cytosol)
   Genes: k141_45_46 and k141_45_47

36. Tryptophan synthase
   Indole + L-Serine <=> H2O + L-Tryptophan  (cytosol)
   Genes: k141_45_46 and k141_45_47

37. Aromatic amino acid aminotransferase phenylalanine
   Indolepyruvate + L-Phenylalanine <=> Phenylpyruvate + L-Tryptophan  (cytosol)
   Genes: k141_64_4

38. Aromatic amino acid aminotransferase phenylalanine
   4-Methyl-2-oxopentanoate + L-Phenylalanine <=> L-Leucine + Phenylpyruvate  (cytosol)
   Genes: k141_64_4

39. Aromatic amino acid aminotransferase tryptophan
   4-Methyl-2-oxopentanoate + L-Tryptophan <=> Indolepyruvate + L-Leucine  (cytosol)
   Genes: k141_64_4

40. Aromatic amino acid aminotransferase tryptophan
   (S)-3-Methyl-2-oxopentanoate + L-Tryptophan <=> L-Isoleucine + Indolepyruvate  (cytosol)
   Genes: k141_64_4

41. Aromatic amino acid aminotransferase phenylalanine
   (S)-3-Methyl-2-oxopentanoate + L-Phenylalanine <=> L-Isoleucine + Phenylpyruvate  (cytosol)
   Genes: k141_64_4

42. Aromatic amino acid aminotransferase tyrosine
   (S)-3-Methyl-2-oxopentanoate + L-Tyrosine <=> 3-(4-Hydroxyphenyl)pyruvate + L-Isoleucine  (cytosol)
   Genes: k141_64_4

43. Aromatic amino acid aminotransferase tyrosine
   4-Methyl-2-oxopentanoate + L-Tyrosine <=> 3-(4-Hydroxyphenyl)pyruvate + L-Leucine  (cytosol)
   Genes: k141_64_4

44. Aromatic amino acid aminotransferase tyrosine
   Phenylpyruvate + L-Tyrosine <=> 3-(4-Hydroxyphenyl)pyruvate + L-Phenylalanine  (cytosol)
   Genes: k141_64_4

45. Aromatic amino acid aminotransferase tyrosine
   Indolepyruvate + L-Tyrosine <=> 3-(4-Hydroxyphenyl)pyruvate + L-Tryptophan  (cytosol)
   Genes: k141_64_4

46. L-phenylalanine oxidoreductase (decarboxylating)
   O2 + L-Phenylalanine => CO2 + H2O + 2 Phenylacetamide  (cytosol)

47. Amidase
   H2O + 2 Phenylacetamide => H+ + Ammonia + Phenylacetic acid  (cytosol)
   Genes: k141_79_10